1457233.0 (lanl/friendlyNets): Nicotinate and nicotinamide metabolism
Organism: Mucilaginibacter auburnensis
16 reactions and 13 genes.
The model file names no subsystems; reactions are grouped by the subsystem or pathway that their identifiers have in BiGG, VMH, KEGG or MetaCyc, so a group may be only a fragment of its pathway.

reaction | equation | compartment | EC | gene rule | PMID
ATP:NAD+ 2'-phosphotransferase | ATP + NAD -> NADP + ADP + H+ | cytosol | 2.7.1.23 | WP_100340660.1 | -
L-aspartate:oxygen oxidoreductase | O2 + L-Aspartate -> H2O2 + H+ + Iminoaspartate | cytosol | 1.4.3.16 | WP_100339642.1 | -
glycerone phosphate:iminosuccinate alkyltransferase (cyclizing) | Glycerone-phosphate + Iminoaspartate -> Quinolinate + 2 H2O + Phosphate | cytosol | 2.5.1.72 | WP_100339641.1 | -
Nicotinate-nucleotide:pyrophosphate phosphoribosyltransferase (carboxylating) | H+ + PRPP + Quinolinate -> CO2 + PPi + Nicotinate ribonucleotide | cytosol | 2.4.2.19 | WP_100340678.1 | -
Nicotinate D-ribonucleotide phosphohydrolase | Nicotinate ribonucleotide + H2O -> Nicotinate D-ribonucleoside + Phosphate | cytosol | 3.1.3.5 | WP_100342741.1 or WP_100341021.1 or WP_100340803.1 | -
Nicotinate D-ribonucleoside:orthophosphate ribosyltransferase | Phosphate + Nicotinate D-ribonucleoside <-> Niacin + H+ + Ribose 1-phosphate | cytosol | 2.4.2.1 | WP_100340762.1 | -
Nicotinate D-ribonucleotide:diphosphate phosphoribosyltransferase | PRPP + Niacin -> PPi + Nicotinate ribonucleotide | cytosol | 2.4.2.11 | - | -
Nicotinamide-D-ribonucleotide amidohydrolase | H2O + Nicotinamide ribonucleotide <-> NH3 + Nicotinate ribonucleotide | cytosol | 3.5.1.42 | WP_100341526.1 | -
ATP:nicotinamide-nucleotide adenylyltransferase | ATP + Nicotinate ribonucleotide <-> Deamido-NAD + PPi | cytosol | 2.7.7.1, 2.7.7.18 | WP_100340199.1 | -
deamido-NAD+:ammonia ligase (AMP-forming) | ATP + NH3 + Deamido-NAD -> NAD + PPi + AMP + 2 H+ | cytosol | 6.3.1.5, 6.3.5.1 | WP_100342031.1 | -
N-Ribosylnicotinamide:orthophosphate ribosyltransferase | Phosphate + N-Ribosylnicotinamide <-> H+ + Nicotinamide + Ribose 1-phosphate | cytosol | 2.4.2.1 | WP_100340762.1 | -
nicotinamide-D-ribonucleotide:diphosphate phospho-alpha-D-ribosyltransferase | PPi + Nicotinamide ribonucleotide <-> Nicotinamide + PRPP | cytosol | 2.4.2.12 | WP_100342227.1 | -
nicotinate D-ribonucleoside ribohydrolase | H2O + Nicotinate D-ribonucleoside -> H+ + D-Ribose + Niacin | cytosol | - | - | -
Nicotinamide ribonucleotide phosphohydrolase | H2O + Nicotinamide ribonucleotide -> N-Ribosylnicotinamide + Phosphate | cytosol | 3.1.3.5 | WP_100342741.1 | -
ATP:N-ribosylnicotinamide 5'-phosphotransferase | ATP + N-Ribosylnicotinamide -> ADP + H+ + Nicotinamide ribonucleotide | cytosol | 2.7.1.22 | WP_100340307.1 | -
ATP:nicotinamide-nucleotide adenylyltransferase | ATP + Nicotinamide ribonucleotide -> NAD + PPi | cytosol | 2.7.7.1, 2.7.7.18 | WP_100340199.1 | -